SRR9221948.asm1 (Gibbons-Lab/2021_microbiome_course_data): Arginine and proline metabolism
Organism: an organism or community that the file does not name
41 reactions and 27 genes.
The model file names no subsystems; reactions are grouped by the subsystem or pathway that their identifiers have in BiGG, VMH, KEGG or MetaCyc, so a group may be only a fragment of its pathway.

- N-Acetyl-L-glutamate + ATP → N-Acetyl-L-glutamyl 5-phosphate + ADP in the cytosol. Acetylglutamate kinase (EC 2.7.2.8), encoded by k141_99_53.
- N-Acetyl-L-glutamate 5-semialdehyde + NADP+ + Phosphate ⇌ N-Acetyl-L-glutamyl 5-phosphate + H+ + NADPH in the cytosol. N-acetyl-g-glutamyl-phosphate reductase (EC 1.2.1.38), encoded by k141_28_20.
- N2-Acetyl-L-ornithine + H2O → Acetate + Ornithine in the cytosol. Acetylornithine deacetylase (EC 3.5.1.14, 3.5.1.16), encoded by k141_82_370.
- Carbamoyl phosphate + Ornithine ⇌ L-Citrulline + H+ + Phosphate in the cytosol. Ornithine carbamoyltransferase (EC 2.1.3.3), encoded by k141_89_34.
- L-Aspartate + ATP + L-Citrulline → AMP + N(omega)-(L-Arginino)succinate + H+ + Diphosphate in the cytosol. Argininosuccinate synthase (EC 6.3.4.5), encoded by k141_102_4 or k141_28_21.
- N(omega)-(L-Arginino)succinate ⇌ L-Arginine + Fumarate in the cytosol. Argininosuccinate lyase (EC 4.3.2.1), encoded by k141_102_4.
- L-Arginine + H+ → Agmatine + CO2 in the cytosol. Arginine decarboxylase (EC 4.1.1.19), encoded by k141_48_33 or k141_52_207.
- Agmatine + H2O → Putrescine + Urea in the cytosol. Agmatinase (EC 3.5.3.11), encoded by k141_15_48.
- 2-Oxoglutarate + Putrescine → 4-Aminobutanal + L-Glutamate in the cytosol. Putrescine Transaminase (EC 2.6.1.29, 2.6.1.82), encoded by k141_52_98.
- 4-Aminobutanal + H2O + NAD+ → 4-Aminobutanoate + 2 H+ + NADH in the cytosol. Aminobutyraldehyde dehydrogenase (EC 1.2.1.-, 1.2.1.19, 1.2.1.3), encoded by k141_28_11 or k141_72_115.
- 4-Aminobutanoate + 2-Oxoglutarate → L-Glutamate + Succinic semialdehyde in the cytosol. 4-aminobutyrate transaminase (EC 2.6.1.19), encoded by k141_15_49 or k141_52_98.
- N2-Acetyl-L-ornithine + 2-Oxoglutarate ⇌ N-Acetyl-L-glutamate 5-semialdehyde + L-Glutamate in the cytosol. Acetylornithine transaminase (EC 2.6.1.11), encoded by k141_15_49 or k141_28_19.
- N-Acetyl-L-glutamate 5-semialdehyde + H2O → Acetate + L-Glutamate 5-semialdehyde in the cytosol. N-acetylornithine deacetylase, encoded by k141_82_370.
- L-Glutamate 5-semialdehyde → 1-Pyrroline-5-carboxylate + H2O + H+ in the cytosol. L-glutamate 5-semialdehyde dehydratase (spontaneous), spontaneous (no gene).
- 1-Pyrroline-5-carboxylate + 2 H2O + NAD+ → L-Glutamate + H+ + NADH in the cytosol. 1-pyrroline-5-carboxylate dehydrogenase (EC 1.2.1.88, 1.5.1.12), encoded by k141_28_11.
- ATP + L-Glutamate → ADP + L-Glutamate 5-phosphate in the cytosol. Glutamate 5-kinase (EC 2.7.2.11), encoded by k141_89_35 or k141_89_36.
- L-Glutamate 5-phosphate + H+ + NADPH → L-Glutamate 5-semialdehyde + NADP+ + Phosphate in the cytosol. Glutamate-5-semialdehyde dehydrogenase (EC 1.2.1.41), encoded by k141_89_35.
- 2-Oxoglutarate + Ornithine ⇌ L-Glutamate 5-semialdehyde + L-Glutamate in the cytosol. Ornithine transaminase (EC 2.6.1.13), encoded by k141_15_49 or k141_28_19.
- L-Glutamate 5-phosphate + H+ + NADH → L-Glutamate 5-semialdehyde + NAD+ + Phosphate in the cytosol. Glutamate 5 semialdehyde dehydrogenase (EC 1.2.1.41), encoded by k141_89_35.
- 1-Pyrroline-5-carboxylate + 2 H+ + NADPH → NADP+ + L-Proline in the cytosol. Pyrroline-5-carboxylate reductase (EC 1.5.1.2), encoded by k141_28_14.
- NAD+ + L-Proline → 1-Pyrroline-5-carboxylate + 2 H+ + NADH in the cytosol. Proline oxidase  L proline  NAD (EC 1.5.1.2, 1.5.99.8), encoded by k141_28_12.
- 1-Pyrroline-5-carboxylate + 2 H+ + NADH → NAD+ + L-Proline in the cytosol. Pyrroline-5-carboxylate reductase(nadh) (EC 1.5.1.2, 1.5.99.8), encoded by k141_28_14.
- FAD + L-Proline → 1-Pyrroline-5-carboxylate + FADH2 + H+ in the cytosol. Proline dehydrogenase (EC 1.5.-.-, 1.5.99.8), encoded by k141_28_11.
- H2O + NAD+ + Succinic semialdehyde → 2 H+ + NADH + Succinate in the cytosol. Succinate-semialdehyde dehydrogenase (NAD) (EC 1.2.1.16, 1.2.1.24), encoded by k141_72_115.
- H2O + NADP+ + Succinic semialdehyde → 2 H+ + NADPH + Succinate in the cytosol. Succinate-semialdehyde dehydrogenase (NADP) (EC 1.2.1.16, 1.2.1.79), encoded by k141_28_11 or k141_72_115.
- S-Adenosylmethioninamine + Putrescine → 5-Methylthioadenosine + H+ + Spermidine in the cytosol. Spermidine synthase (EC 2.5.1.16), no gene assigned.
- 5-Methylthioadenosine + Phosphate → 5-Methylthio-5-deoxy-D-ribose 1-phosphate + Adenine in the cytosol. 5  methylthioadenosine phosphorylase (EC 2.4.2.28), encoded by k141_72_122.
- 5-Methylthio-5-deoxy-D-ribose 1-phosphate ⇌ 5-Methylthio-5-deoxy-D-ribulose 1-phosphate in the cytosol. 5-methylthioribose-1-phosphate isomerase (EC 5.3.1.23), encoded by k141_81_58.
- 5-Methylthio-5-deoxy-D-ribulose 1-phosphate → 2,3-diketo-5-methylthio-1-phosphopentane + H2O in the cytosol. 5-Methylthio-5-deoxy-D-ribulose 1-phosphate dehydratase (EC 4.2.1.109), no gene assigned.
- 2,3-diketo-5-methylthio-1-phosphopentane + 3 H2O + 2 NAD+ → 2-keto-4-methylthiobutyrate + Formate + 4 H+ + 2 NADH + Phosphate in the cytosol. 2,3-diketo-5-methylthio-1-phosphopentane degradation reaction, no gene assigned.
- L-Arginine + Pyruvate ⇌ 2-Oxoarginine + L-Alanine in the cytosol. L Arginine pyruvate transaminase (EC 2.6.1.84), encoded by k141_53_84.
- H+ + Ornithine → CO2 + Putrescine in the cytosol. Ornithine Decarboxylase (EC 4.1.1.17), encoded by k141_52_207.
- S-Adenosyl-L-methionine + H+ → S-Adenosylmethioninamine + CO2 in the cytosol. Adenosylmethionine decarboxylase (EC 4.1.1.50), no gene assigned.
- H2O + L-Prolinylglycine → Glycine + L-Proline in the cytosol. Aminopeptidase (pro-gly), encoded by k141_82_203.
- 2 ATP + L-Glutamine + H2O + Bicarbonate → 2 ADP + Carbamoyl phosphate + L-Glutamate + 2 H+ + Phosphate in the cytosol. Carbamoyl-phosphate synthase (glutamine-hydrolysing) (EC 6.3.5.5), encoded by k141_155_10 or k141_155_9 or (k141_109_54 and k141_155_10) or (k141_155_10 and k141_155_9) or (k141_155_9 and k141_15_23).
- L 1 Pyrroline 3 hydroxy 5 carboxylate + 2 H+ + NADPH ⇌ Trans 4 Hydroxy L proline + NADP+ in the cytosol. L hydroxyproline reductase  NADP (EC 1.5.1.12, 1.5.1.2), encoded by k141_28_14.
- 5-Methylthio-D-ribose + ATP → 5-Methylthio-5-deoxy-D-ribose 1-phosphate + ADP + H+ in the cytosol. 5-methylthioribose kinase (EC 2.7.1.100), encoded by k141_81_58.
- L 1 Pyrroline 3 hydroxy 5 carboxylate + 2 H2O + NAD+ → L erythro 4 Hydroxyglutamate + H+ + NADH in the cytosol. L-1-pyrroline-3-hydroxy-5-carboxylate dehydrogenase (EC 1.2.1.88, 1.5.1.12), encoded by k141_28_11.
- 2-Oxoglutarate + L erythro 4 Hydroxyglutamate → 4 Hydroxy 2 oxoglutarate + L-Glutamate in the cytosol. L erythro 4 Hydroxyglutamate2 oxoglutarate aminotransferase (EC 2.6.1.23), encoded by k141_28_46 or k141_53_84.
- L 1 Pyrroline 3 hydroxy 5 carboxylate + NADH + 2 H+ → Trans 4 Hydroxy L proline + NAD+ in the cytosol. PY5CCR, encoded by k141_28_14.
- L 1 Pyrroline 3 hydroxy 5 carboxylate + NADPH + 2 H+ → Trans 4 Hydroxy L proline + NADP+ in the cytosol. PY5CCR2, encoded by k141_28_14.

Genes: k141_15_49, k141_52_98, k141_28_11, k141_72_115, k141_99_53, k141_82_370, k141_28_19, k141_15_48, k141_28_20, k141_82_203, k141_48_33, k141_52_207, k141_102_4, k141_28_21, k141_53_84, k141_155_10, k141_155_9, k141_109_54, k141_15_23, k141_28_46, k141_89_35, k141_89_36, k141_28_14, k141_72_122, k141_81_58, k141_89_34, k141_28_12